Glycerolipid metabolism in Homo sapiens
Subsystem of blankName (saracardoso/Metabolic_Models), a genome-scale metabolic model of Homo sapiens. It holds 74 reactions and 66 genes.

1. MAR00453, EC 1.1.1.1, 1.1.1.2, 1.1.1.21, 1.1.1.72
   glyceraldehyde + H+ + NADPH <=> glycerol + NADP+  (cytosol)
   Genes: AKR1B1 or AKR1A1 or ADH6 or ADH1A or ADH7 or ADH1B or ADH5 or AKR1B10 or ADH4 or ADH1C
   Evidence: PMID 11716357, 6753936, 6815419, 8916913, 9693960
   KEGG R01041; MetaNetX MNXR95711

2. MAR00456, EC 1.2.1.3
   glyceraldehyde + H2O + NAD+ => glycerate + 2 H+ + NADH  (cytosol)
   Genes: ALDH3A2 or ALDH2 or ALDH1B1 or ALDH9A1 or ALDH7A1
   Evidence: PMID 12705826, 170276, 6189823, 6285247, 8155713
   KEGG R01752; MetaNetX MNXR100310 Closed in the default model.

3. MAR00458, EC 1.1.1.1, 1.1.1.2, 1.1.1.21, 1.1.1.72
   glycerol + NADP+ => glyceraldehyde + H+ + NADPH  (mitochondria)
   Genes: AKR1B1 or AKR1A1 or ADH6 or ADH1A or ADH7 or ADH1B or ADH5 or AKR1B10 or ADH4 or ADH1C
   Evidence: PMID 11716357, 6753936, 6815419, 8916913, 9693960
   KEGG R01041; MetaNetX MNXR95711

4. MAR00459, EC 1.2.1.3
   glyceraldehyde + H2O + NAD+ => glycerate + 2 H+ + NADH  (mitochondria)
   Genes: ALDH3A2 or ALDH2 or ALDH1B1 or ALDH9A1 or ALDH7A1
   Evidence: PMID 12705826, 170276, 6189823, 6285247, 8155713
   KEGG R01752; MetaNetX MNXR100310

5. MAR00486, EC 2.3.1.15
   lauroyl-CoA + sn-glycerol-3-phosphate => 1-acylglycerol-3P-laur + CoA  (cytosol)
   Genes: GPAM or GPAT3 or GPAT4 or GPAT2
   Evidence: PMID 12573444, 17170135, 17389595

6. MAR00487, EC 2.3.1.15
   sn-glycerol-3-phosphate + tridecanoyl-CoA => 1-acylglycerol-3P-tridec + CoA  (cytosol)
   Genes: GPAM or GPAT3 or GPAT4 or GPAT2
   Evidence: PMID 12573444, 17170135, 17389595

7. MAR00488, EC 2.3.1.15
   myristoyl-CoA + sn-glycerol-3-phosphate => 1-acylglycerol-3P-myrist + CoA  (cytosol)
   Genes: GPAM or GPAT3 or GPAT4 or GPAT2
   Evidence: PMID 12573444, 17170135, 17389595

8. MAR00489, EC 2.3.1.15
   (9E)-tetradecenoyl-CoA + sn-glycerol-3-phosphate => 1-acylglycerol-3P-9-tetrade + CoA  (cytosol)
   Genes: GPAM or GPAT3 or GPAT4 or GPAT2
   Evidence: PMID 12573444, 17170135, 17389595

9. MAR00490, EC 2.3.1.15
   (7Z)-tetradecenoyl-CoA + sn-glycerol-3-phosphate => 1-acylglycerol-3P-7-tetrade + CoA  (cytosol)
   Genes: GPAM or GPAT3 or GPAT4 or GPAT2
   Evidence: PMID 12573444, 17170135, 17389595

10. MAR00491, EC 2.3.1.15
   5-tetradecenoyl-CoA + sn-glycerol-3-phosphate => 1-acylglycerol-3P-5-tetrade + CoA  (cytosol)
   Genes: GPAM or GPAT3 or GPAT4 or GPAT2
   Evidence: PMID 12573444, 17170135, 17389595

11. MAR00492, EC 2.3.1.15
   pentadecanoyl-CoA + sn-glycerol-3-phosphate => 1-acylglycerol-3P-pentade + CoA  (cytosol)
   Genes: GPAM or GPAT3 or GPAT4 or GPAT2
   Evidence: PMID 12573444, 17170135, 17389595

12. MAR00493, EC 2.3.1.15
   palmitoyl-CoA + sn-glycerol-3-phosphate => 1-acylglycerol-3P-palm + CoA  (cytosol)
   Genes: GPAM or GPAT3 or GPAT4 or GPAT2
   Evidence: PMID 12573444, 17170135, 17389595

13. MAR00494, EC 2.3.1.15
   palmitoleoyl-CoA + sn-glycerol-3-phosphate => 1-acylglycerol-3P-palmn + CoA  (cytosol)
   Genes: GPAM or GPAT3 or GPAT4 or GPAT2
   Evidence: PMID 12573444, 17170135, 17389595 Closed in the default model.

14. MAR00495, EC 2.3.1.15
   7-hexadecenoyl-CoA + sn-glycerol-3-phosphate => 1-acylglycerol-3P-7-hexade + CoA  (cytosol)
   Genes: GPAM or GPAT3 or GPAT4 or GPAT2
   Evidence: PMID 12573444, 17170135, 17389595

15. MAR00496, EC 2.3.1.15
   heptadecanoyl-CoA + sn-glycerol-3-phosphate => 1-acylglycerol-3P-heptade + CoA  (cytosol)
   Genes: GPAM or GPAT3 or GPAT4 or GPAT2
   Evidence: PMID 12573444, 17170135, 17389595

16. MAR00497, EC 2.3.1.15
   (10Z)-heptadecenoyl-CoA + sn-glycerol-3-phosphate => 1-acylglycerol-3P-10-heptade + CoA  (cytosol)
   Genes: GPAM or GPAT3 or GPAT4 or GPAT2
   Evidence: PMID 12573444, 17170135, 17389595

17. MAR00498, EC 2.3.1.15
   9-heptadecenoyl-CoA + sn-glycerol-3-phosphate => 1-acylglycerol-3P-9-heptade + CoA  (cytosol)
   Genes: GPAM or GPAT3 or GPAT4 or GPAT2
   Evidence: PMID 12573444, 17170135, 17389595

18. MAR00499, EC 2.3.1.15
   sn-glycerol-3-phosphate + stearoyl-CoA => 1-acylglycerol-3P-stea + CoA  (cytosol)
   Genes: GPAM or GPAT3 or GPAT4 or GPAT2
   Evidence: PMID 12573444, 17170135, 17389595

19. MAR00500, EC 2.3.1.15
   (13Z)-octadecenoyl-CoA + sn-glycerol-3-phosphate => 1-acylglycerol-3P-13-octade + CoA  (cytosol)
   Genes: GPAM or GPAT3 or GPAT4 or GPAT2
   Evidence: PMID 12573444, 17170135, 17389595

20. MAR00501, EC 2.3.1.15
   cis-vaccenoyl-CoA + sn-glycerol-3-phosphate => 1-acylglycerol-3P-cis-vac + CoA  (cytosol)
   Genes: GPAM or GPAT3 or GPAT4 or GPAT2
   Evidence: PMID 12573444, 17170135, 17389595

21. MAR00502, EC 2.3.1.15
   oleoyl-CoA + sn-glycerol-3-phosphate => 1-acylglycerol-3P-ol + CoA  (cytosol)
   Genes: GPAM or GPAT3 or GPAT4 or GPAT2
   Evidence: PMID 12573444, 17170135, 17389595

22. MAR00503, EC 2.3.1.15
   (9E)-octadecenoyl-CoA + sn-glycerol-3-phosphate => 1-acylglycerol-3P-9-octade + CoA  (cytosol)
   Genes: GPAM or GPAT3 or GPAT4 or GPAT2
   Evidence: PMID 12573444, 17170135, 17389595

23. MAR00504, EC 2.3.1.15
   (7Z)-octadecenoyl-CoA + sn-glycerol-3-phosphate => 1-acylglycerol-3P-7-octade + CoA  (cytosol)
   Genes: GPAM or GPAT3 or GPAT4 or GPAT2
   Evidence: PMID 12573444, 17170135, 17389595

24. MAR00505, EC 2.3.1.15
   (6Z,9Z)-octadecadienoyl-CoA + sn-glycerol-3-phosphate => 1-acylglycerol-3P-6,9-octa + CoA  (cytosol)
   Genes: GPAM or GPAT3 or GPAT4 or GPAT2
   Evidence: PMID 12573444, 17170135, 17389595

25. MAR00506, EC 2.3.1.15
   nonadecanoyl-CoA + sn-glycerol-3-phosphate => 1-acylglycerol-3P-nanode + CoA  (cytosol)
   Genes: GPAM or GPAT3 or GPAT4 or GPAT2

26. MAR00507, EC 2.3.1.15
   eicosanoyl-CoA + sn-glycerol-3-phosphate => 1-acylglycerol-3P-eico + CoA  (cytosol)
   Genes: GPAM or GPAT3 or GPAT4 or GPAT2
   Evidence: PMID 12573444, 17170135, 17389595

27. MAR00508, EC 2.3.1.15
   (13Z)-eicosenoyl-CoA + sn-glycerol-3-phosphate => 1-acylglycerol-3P-13-eicose + CoA  (cytosol)
   Genes: GPAM or GPAT3 or GPAT4 or GPAT2
   Evidence: PMID 12573444, 17170135, 17389595

28. MAR00509, EC 2.3.1.15
   (11Z)-eicosenoyl-CoA + sn-glycerol-3-phosphate => 1-acylglycerol-3P-11-eico + CoA  (cytosol)
   Genes: GPAM or GPAT3 or GPAT4 or GPAT2
   Evidence: PMID 12573444, 17170135, 17389595

29. MAR00510, EC 2.3.1.15
   9-eicosenoyl-CoA + sn-glycerol-3-phosphate => 1-acylglycerol-3P-9-eicose + CoA  (cytosol)
   Genes: GPAM or GPAT3 or GPAT4 or GPAT2
   Evidence: PMID 12573444, 17170135, 17389595

30. MAR00511, EC 2.3.1.15
   (8Z,11Z)-eicosadienoyl-CoA + sn-glycerol-3-phosphate => 1-acylglycerol-3P-8,11-eico + CoA  (cytosol)
   Genes: GPAM or GPAT3 or GPAT4 or GPAT2
   Evidence: PMID 12573444, 17170135, 17389595

31. MAR00512, EC 2.3.1.15
   (5Z,8Z,11Z)-eicosatrienoyl-CoA + sn-glycerol-3-phosphate => 1-acylglycerol-3P-5,8,11-eico + CoA  (cytosol)
   Genes: GPAM or GPAT3 or GPAT4 or GPAT2
   Evidence: PMID 12573444, 17170135, 17389595

32. MAR00513, EC 2.3.1.15
   heneicosanoyl-CoA + sn-glycerol-3-phosphate => 1-acylglycerol-3P-heneico + CoA  (cytosol)
   Genes: GPAM or GPAT3 or GPAT4 or GPAT2

33. MAR00514, EC 2.3.1.15
   docosanoyl-CoA + sn-glycerol-3-phosphate => 1-acylglycerol-3P-docosa + CoA  (cytosol)
   Genes: GPAM or GPAT3 or GPAT4 or GPAT2
   Evidence: PMID 12573444, 17170135, 17389595

34. MAR00515, EC 2.3.1.15
   (13Z)-docosenoyl-CoA + sn-glycerol-3-phosphate => 1-acylglycerol-3P-13-docose + CoA  (cytosol)
   Genes: GPAM or GPAT3 or GPAT4 or GPAT2
   Evidence: PMID 12573444, 17170135, 17389595

35. MAR00516, EC 2.3.1.15
   (11Z)-docosenoyl-CoA + sn-glycerol-3-phosphate => 1-acylglycerol-3P-11-docose + CoA  (cytosol)
   Genes: GPAM or GPAT3 or GPAT4 or GPAT2
   Evidence: PMID 12573444, 17170135, 17389595

36. MAR00517, EC 2.3.1.15
   sn-glycerol-3-phosphate + tricosanoyl-CoA => 1-acylglycerol-3P-trico + CoA  (cytosol)
   Genes: GPAM or GPAT3 or GPAT4 or GPAT2
   Evidence: PMID 12573444, 17170135, 17389595

37. MAR00518, EC 2.3.1.15
   sn-glycerol-3-phosphate + tetracosanoyl-CoA => 1-acylglycerol-3P-tetraco + CoA  (cytosol)
   Genes: GPAM or GPAT3 or GPAT4 or GPAT2
   Evidence: PMID 12573444, 17170135, 17389595

38. MAR00519, EC 2.3.1.15
   (15Z)-tetracosenoyl-CoA + sn-glycerol-3-phosphate => 1-acylglycerol-3P-15-tetra + CoA  (cytosol)
   Genes: GPAM or GPAT3 or GPAT4 or GPAT2
   Evidence: PMID 12573444, 17170135, 17389595

39. MAR00520, EC 2.3.1.15
   hexacosanoyl-CoA + sn-glycerol-3-phosphate => 1-acylglycerol-3P-hexacosa + CoA  (cytosol)
   Genes: GPAM or GPAT3 or GPAT4 or GPAT2
   Evidence: PMID 12573444, 17170135, 17389595

40. MAR00521, EC 2.3.1.15
   hexacosenoyl-CoA + sn-glycerol-3-phosphate => 1-acylglycerol-3P-hexecose + CoA  (cytosol)
   Genes: GPAM or GPAT3 or GPAT4 or GPAT2
   Evidence: PMID 12573444, 17170135, 17389595

41. MAR00522, EC 2.3.1.15
   linolenoyl-CoA + sn-glycerol-3-phosphate => 1-acylglycerol-3P-linolen + CoA  (cytosol)
   Genes: GPAM or GPAT3 or GPAT4 or GPAT2
   Evidence: PMID 12573444, 17170135, 17389595

42. MAR00523, EC 2.3.1.15
   (6Z,9Z,12Z,15Z)-octadecatetraenoyl-CoA + sn-glycerol-3-phosphate => 1-acylglycerol-3P-6,9,12,15-octa + CoA  (cytosol)
   Genes: GPAM or GPAT3 or GPAT4 or GPAT2
   Evidence: PMID 12573444, 17170135, 17389595

43. MAR00524, EC 2.3.1.15
   (8Z,11Z,14Z,17Z)-eicosatetraenoyl-CoA + sn-glycerol-3-phosphate => 1-acylglycerol-3P-8,11,14,17-eico + CoA  (cytosol)
   Genes: GPAM or GPAT3 or GPAT4 or GPAT2
   Evidence: PMID 12573444, 17170135, 17389595

44. MAR00525, EC 2.3.1.15
   (5Z,8Z,11Z,14Z,17Z)-eicosapentaenoyl-CoA + sn-glycerol-3-phosphate => 1-acylglycerol-3P-5,8,11,14,17-eico + CoA  (cytosol)
   Genes: GPAM or GPAT3 or GPAT4 or GPAT2
   Evidence: PMID 12573444, 17170135, 17389595

45. MAR00526, EC 2.3.1.15
   (7Z,10Z,13Z,16Z,19Z)-docosapentaenoyl-CoA + sn-glycerol-3-phosphate => 1-acylglycerol-3P-7,10,13,16,19-docosa + CoA  (cytosol)
   Genes: GPAM or GPAT3 or GPAT4 or GPAT2
   Evidence: PMID 12573444, 17170135, 17389595

46. MAR00527, EC 2.3.1.15
   (9Z,12Z,15Z,18Z,21Z)-tetracosapentaenoyl-CoA + sn-glycerol-3-phosphate => 1-acylglycerol-3P-9,12,15,18,21-tetra + CoA  (cytosol)
   Genes: GPAM or GPAT3 or GPAT4 or GPAT2
   Evidence: PMID 12573444, 17170135, 17389595

47. MAR00528, EC 2.3.1.15
   (6Z,9Z,12Z,15Z,18Z,21Z)-tetracosahexaenoyl-CoA + sn-glycerol-3-phosphate => 1-acylglycerol-3P-6,9,12,15,18,21-tetra + CoA  (cytosol)
   Genes: GPAM or GPAT3 or GPAT4 or GPAT2
   Evidence: PMID 12573444, 17170135, 17389595

48. MAR00529, EC 2.3.1.15
   (4Z,7Z,10Z,13Z,16Z,19Z)-docosahexaenoyl-CoA + sn-glycerol-3-phosphate => 1-acylglycerol-3P-4,7,10,13,16,19-doco + CoA  (cytosol)
   Genes: GPAM or GPAT3 or GPAT4 or GPAT2
   Evidence: PMID 12573444, 17170135, 17389595

49. MAR00530, EC 2.3.1.15
   (11Z,14Z,17Z)-eicosatrienoyl-CoA + sn-glycerol-3-phosphate => 1-acylglycerol-3P-11,14,17-eico + CoA  (cytosol)
   Genes: GPAM or GPAT3 or GPAT4 or GPAT2
   Evidence: PMID 12573444, 17170135, 17389595

50. MAR00531, EC 2.3.1.15
   13,16,19-docosatrienoyl-CoA + sn-glycerol-3-phosphate => 1-acylglycerol-3P-13,16,19-doco + CoA  (cytosol)
   Genes: GPAM or GPAT3 or GPAT4 or GPAT2
   Evidence: PMID 12573444, 17170135, 17389595

51. MAR00532, EC 2.3.1.15
   10,13,16,19-docosatetraenoyl-CoA + sn-glycerol-3-phosphate => 1-acylglycerol-3P-10,13,16,19-doco + CoA  (cytosol)
   Genes: GPAM or GPAT3 or GPAT4 or GPAT2
   Evidence: PMID 12573444, 17170135, 17389595

52. MAR00533, EC 2.3.1.15
   12,15,18,21-tetracosatetraenoyl-CoA + sn-glycerol-3-phosphate => 1-acylglycerol-3P-12,15,18,21-tetra + CoA  (cytosol)
   Genes: GPAM or GPAT3 or GPAT4 or GPAT2
   Evidence: PMID 12573444, 17170135, 17389595

53. MAR00534, EC 2.3.1.15
   linoleoyl-CoA + sn-glycerol-3-phosphate => 1-acylglycerol-3P-lin + CoA  (cytosol)
   Genes: GPAM or GPAT3 or GPAT4 or GPAT2
   Evidence: PMID 12573444, 17170135, 17389595

54. MAR00535, EC 2.3.1.15
   gamma-linolenoyl-CoA + sn-glycerol-3-phosphate => 1-acylglycerol-3P-gamma-lin + CoA  (cytosol)
   Genes: GPAM or GPAT3 or GPAT4 or GPAT2
   Evidence: PMID 12573444, 17170135, 17389595

55. MAR00536, EC 2.3.1.15
   dihomo-gamma-linolenoyl-CoA + sn-glycerol-3-phosphate => 1-acylglycerol-3P-dihomo-gamma + CoA  (cytosol)
   Genes: GPAM or GPAT3 or GPAT4 or GPAT2
   Evidence: PMID 12573444, 17170135, 17389595

56. MAR00537, EC 2.3.1.15
   arachidonyl-CoA + sn-glycerol-3-phosphate => 1-acylglycerol-3P-arach + CoA  (cytosol)
   Genes: GPAM or GPAT3 or GPAT4 or GPAT2
   Evidence: PMID 12573444, 17170135, 17389595

57. MAR00538, EC 2.3.1.15
   (7Z,10Z,13Z,16Z)-docosatetraenoyl-CoA + sn-glycerol-3-phosphate => 1-acylglycerol-3P-7,10,13,16-docosa + CoA  (cytosol)
   Genes: GPAM or GPAT3 or GPAT4 or GPAT2
   Evidence: PMID 12573444, 17170135, 17389595

58. MAR00539, EC 2.3.1.15
   (9Z,12Z,15Z,18Z)-tetracosatetraenoyl-CoA + sn-glycerol-3-phosphate => 1-acylglycerol-3P-9,12,15,18-tetraco + CoA  (cytosol)
   Genes: GPAM or GPAT3 or GPAT4 or GPAT2
   Evidence: PMID 12573444, 17170135, 17389595

59. MAR00540, EC 2.3.1.15
   (6Z,9Z,12Z,15Z,18Z)-tetracosapentaenoyl-CoA + sn-glycerol-3-phosphate => 1-acylglycerol-3P-6,9,12,15,18-tetraco + CoA  (cytosol)
   Genes: GPAM or GPAT3 or GPAT4 or GPAT2
   Evidence: PMID 12573444, 17170135, 17389595

60. MAR00541, EC 2.3.1.15
   (4Z,7Z,10Z,13Z,16Z)-docosapentaenoyl-CoA + sn-glycerol-3-phosphate => 1-acylglycerol-3P-4,7,10,13,16-docosa + CoA  (cytosol)
   Genes: GPAM or GPAT3 or GPAT4 or GPAT2
   Evidence: PMID 12573444, 17170135, 17389595

61. MAR00542, EC 2.3.1.15
   (11Z,14Z)-eicosadienoyl-CoA + sn-glycerol-3-phosphate => 1-acylglycerol-3P-11,14-eicosa + CoA  (cytosol)
   Genes: GPAM or GPAT3 or GPAT4 or GPAT2
   Evidence: PMID 12573444, 17170135, 17389595

62. MAR00543, EC 2.3.1.15
   (13Z,16Z)-docosadienoyl-CoA + sn-glycerol-3-phosphate => 1-acylglycerol-3P-13,16-docosa + CoA  (cytosol)
   Genes: GPAM or GPAT3 or GPAT4 or GPAT2
   Evidence: PMID 12573444, 17170135, 17389595

63. MAR00544, EC 2.3.1.15
   10,13,16-docosatrienoyl-CoA + sn-glycerol-3-phosphate => 1-acylglycerol-3P-10,13,16-docosa + CoA  (cytosol)
   Genes: GPAM or GPAT3 or GPAT4 or GPAT2
   Evidence: PMID 12573444, 17170135, 17389595

64. MAR00673, EC 2.7.1.94
   1-acylglycerol-LD-TG1 pool + ATP => ADP + H+ + 1-acylglycerol-3P pool  (cytosol)
   Genes: AGK
   KEGG R02757; MetaNetX MNXR107708 Closed in the default model.

65. MAR00588, EC 2.3.1.51
   1-acylglycerol-3P pool + acyl-CoA pool => CoA + phosphatidate-LD-TAG pool  (cytosol)
   Genes: ABHD5 or AGPAT4 or MBOAT2 or AGPAT5 or AGPAT3 or AGPAT2 or MBOAT1 or LCLAT1 or AGPAT1
   Evidence: PMID 16620771
   KEGG R02241

66. MAR00596, EC 3.1.3.4
   H2O + phosphatidate-LD-TAG pool => 1,2-diacylglycerol-LD-TAG pool + Pi  (cytosol)
   Genes: PLPP1 or LPIN2 or PLPPR2 or PLPPR4 or PLPPR3 or LPIN3 or LPIN1 or PLPP2 or PLPP5 or PLPP3 or PLPP4
   Evidence: PMID 15258914, 8403799
   KEGG R02239

67. MAR00674, EC 2.7.1.94
   1-acylglycerol-LD-PC pool + ATP => ADP + H+ + 1-acylglycerol-3P pool  (cytosol)
   Genes: AGK
   KEGG R02757 Closed in the default model.

68. MAR00675, EC 2.7.1.94
   1-acylglycerol-LD-PE pool + ATP => ADP + H+ + 1-acylglycerol-3P pool  (cytosol)
   Genes: AGK
   KEGG R02757 Closed in the default model.

69. MAR00676, EC 2.7.1.94
   1-acylglycerol-LD-PS pool + ATP => ADP + H+ + 1-acylglycerol-3P pool  (cytosol)
   Genes: AGK
   KEGG R02757 Closed in the default model.

70. MAR00677, EC 2.7.1.94
   1-acylglycerol-LD-PI pool + ATP => ADP + H+ + 1-acylglycerol-3P pool  (cytosol)
   Genes: AGK
   KEGG R02757 Closed in the default model.

71. MAR00678, EC 2.7.1.94
   1-acylglycerol-LD-SM pool + ATP => ADP + H+ + 1-acylglycerol-3P pool  (cytosol)
   Genes: AGK
   KEGG R02757 Closed in the default model.

72. MAR04296, EC 4.2.3.2
   ethanolamine-phosphate + H2O => acetaldehyde + H+ + NH3 + Pi  (cytosol)
   Genes: ETNPPL
   Evidence: PMID 5498429
   Rhea 17890, 17889; KEGG R00748; MetaNetX MNXR105311 Closed in the default model.

73. MAR04390, EC 3.1.3.1
   DHAP + H2O <=> glycerone + Pi  (extracellular)
   Genes: ALPL or ALPP or ALPG or ALPI
   Evidence: PMID 1730777, 3042787
   KEGG R01010; MetaNetX MNXR95764

74. MAR05254, EC 3.1.1.4
   H2O + PC-LD pool => 2-lysolecithin pool + H+ + fatty acid pool  (lysosome)
   Genes: PLA2G10 or PLA2G3 or PLA2G4C or PLA2G4A or PLA2G2D or PLA2G12A or PLA2G5 or PLA2G12B or PLA2G2F or PLA2G4D or PLB1 or PLA2G4F or JMJD7-PLA2G4B or PLA2G1B or PLAAT3 or PLA2G6 or PLA2G2C or PLA2G4E or PLA2G2A or PLA2G2E or PLA2G4B
   Evidence: PMID 11275266, 14744027, 7356635
   KEGG R01315 Closed in the default model.

Genes: AKR1B1, AKR1A1, ADH6, ADH1A, ADH7, ADH1B, ADH5, AKR1B10, ADH4, ADH1C, ALDH3A2, ALDH2, ALDH1B1, ALDH9A1, ALDH7A1, GPAM, GPAT3, GPAT4, GPAT2, ABHD5, AGPAT4, MBOAT2, AGPAT5, AGPAT3, AGPAT2, MBOAT1, LCLAT1, AGPAT1, PLPP1, LPIN2, PLPPR2, PLPPR4, PLPPR3, LPIN3, LPIN1, PLPP2, PLPP5, PLPP3, PLPP4, AGK, ETNPPL, ALPL, ALPP, ALPG, ALPI, PLA2G10, PLA2G3, PLA2G4C, PLA2G4A, PLA2G2D, PLA2G12A, PLA2G5, PLA2G12B, PLA2G2F, PLA2G4D, PLB1, PLA2G4F, JMJD7-PLA2G4B, PLA2G1B, PLAAT3, PLA2G6, PLA2G2C, PLA2G4E, PLA2G2A, PLA2G2E, PLA2G4B